GECKO model of The Consensus Genome-Scale Metabolic Model of Yeast (SchubertP/DeleteriousGenes): Transport [c, v]
Organism: Saccharomyces cerevisiae S288C
103 reactions and 23 genes.

1. L-aspartate transport
   H+ [vacuole] + L-aspartate [vacuole] + 0.379487 Vacuolar amino acid transporter 6 [cytoplasm] -> H+ [cytoplasm] + L-aspartate [cytoplasm]
   Genes: AVT6
   Evidence: PMID 11274162

2. glycogen vacuolar 'transport' via autophagy
   Glycogen [cytoplasm] -> Glycogen [vacuole]
   Evidence: PMID 11486014

3. L-glutamate transport
   H+ [vacuole] + L-glutamate [vacuole] + 0.379487 Vacuolar amino acid transporter 6 [cytoplasm] -> H+ [cytoplasm] + L-glutamate [cytoplasm]
   Genes: AVT6
   Evidence: PMID 11274162

4. water diffusion
   H2O [cytoplasm] <-> H2O [vacuole]

5. H+ diffusion
   H+ [vacuole] -> H+ [cytoplasm]

6. L-cystine transport
   H+ [vacuole] + L-cystine [vacuole] + 0.234002 Cystine transporter [cytoplasm] -> H+ [cytoplasm] + L-cystine [cytoplasm]
   Genes: ERS1
   Evidence: PMID 11689434

7. taurcholate via ABC system
   ATP [cytoplasm] + H2O [cytoplasm] + taurocholate [cytoplasm] + 1.46979 ATP-dependent bile acid permease [cytoplasm] -> ADP [cytoplasm] + H+ [cytoplasm] + phosphate [cytoplasm] + taurocholate [vacuole]
   Genes: YBT1
   Evidence: PMID 9182565

8. Calcium-transporting ATPase 2 (EC 3.6.3.8) (Vacuolar Ca(2+)-ATPase)
   H2O [vacuole] + Ca(2+) [cytoplasm] + ATP [vacuole] + 1.01679 Calcium-transporting ATPase 2 [cytoplasm] -> H+ [vacuole] + phosphate [vacuole] + Ca(2+) [vacuole] + ADP [vacuole]
   Genes: PMC1

9. L-alanyl-L-glutamate transport in via proton symport
   H+ [cytoplasm] + Ala-Glu [cytoplasm] <-> H+ [vacuole] + Ala-Glu [vacuole]

10. Ala-Thr transport via proton symport
   H+ [cytoplasm] + Ala-Thr [cytoplasm] <-> H+ [vacuole] + Ala-Thr [vacuole]

11. Gly-Met transport via proton symport
   H+ [cytoplasm] + Gly-Met [cytoplasm] <-> H+ [vacuole] + Gly-Met [vacuole]

12. Gly-Gln transport via proton symport
   H+ [cytoplasm] + Gly-Gln [cytoplasm] <-> H+ [vacuole] + Gly-Gln [vacuole]

13. Ala-Gln transport via proton symport
   H+ [cytoplasm] + Ala-Gln [cytoplasm] <-> H+ [vacuole] + Ala-Gln [vacuole]

14. Ala-His transport via proton symport
   H+ [cytoplasm] + Ala-His [cytoplasm] <-> H+ [vacuole] + Ala-His [vacuole]

15. ala-L-asp-L transport via proton symport
   H+ [cytoplasm] + Ala-Asp [cytoplasm] <-> H+ [vacuole] + Ala-Asp [vacuole]

16. Gly-Glu transport via proton symport (cytosol to vacuole)
   H+ [cytoplasm] + Gly-Glu [cytoplasm] <-> H+ [vacuole] + Gly-Glu [vacuole]

17. Met-Ala transport via proton symport (cytosol to vacuole)
   H+ [cytoplasm] + Met-Ala [cytoplasm] <-> H+ [vacuole] + Met-Ala [vacuole]

18. Ala-Leu transport via proton symport (cytosol to vacuole)
   H+ [cytoplasm] + Ala-Leu [cytoplasm] <-> H+ [vacuole] + Ala-Leu [vacuole]

19. L-alanylglycine transport via proton antiport
   H+ [cytoplasm] + Ala-Gly [cytoplasm] <-> H+ [vacuole] + Ala-Gly [vacuole]

20. Gly-Asn transport via proton symport
   H+ [cytoplasm] + Gly-Asn [cytoplasm] <-> H+ [vacuole] + Gly-Asn [vacuole]

21. L-alanine transport in via proton symport
   H+ [cytoplasm] + L-alanine [cytoplasm] <-> H+ [vacuole] + L-alanine [vacuole]

22. Glycine transport (vacuole)
   H+ [cytoplasm] + L-glycine [cytoplasm] <-> H+ [vacuole] + L-glycine [vacuole]

23. ATP transport, EC 2.7.4.6
   ATP [cytoplasm] + ADP [vacuole] <-> ADP [cytoplasm] + ATP [vacuole]

24. polyphosphate transport, v-c
   H+ [vacuole] + polyphosphate [vacuole] <-> H+ [cytoplasm] + polyphosphate [cytoplasm]

25. D-mannose 6-phosphate transport
   D-mannose 6-phosphate [cytoplasm] <-> D-mannose 6-phosphate [vacuole]

26. L-methionine transport, vacuoluar
   L-methionine [cytoplasm] <-> L-methionine [vacuole]

27. phosphate transport
   phosphate [cytoplasm] + sodium [cytoplasm] + 0.773038 Low-affinity phosphate transporter PHO91 [cytoplasm] -> phosphate [vacuole] + sodium [vacuole]
   Genes: PHO91

28. L-threonine transport, vacuoluar
   L-threonine [cytoplasm] <-> L-threonine [vacuole]

29. trehalose vacuolar transport
   trehalose [cytoplasm] <-> trehalose [vacuole]

30. phosphate transport (rev)
   phosphate [vacuole] + sodium [vacuole] + 0.773038 Low-affinity phosphate transporter PHO91 [cytoplasm] -> phosphate [cytoplasm] + sodium [cytoplasm]
   Genes: PHO91

31. L-asparagine transport
   H+ [vacuole] + L-asparagine [cytoplasm] + 0.507739 Vacuolar amino acid transporter 1 [cytoplasm] -> H+ [cytoplasm] + L-asparagine [vacuole]
   Genes: AVT1
   Evidence: PMID 11274162

32. L-aspartate transport (iso1)
   H+ [vacuole] + L-asparagine [vacuole] + 0.586317 Vacuolar amino acid transporter 3 [cytoplasm] -> H+ [cytoplasm] + L-asparagine [cytoplasm]
   Genes: AVT3
   Evidence: PMID 11274162

33. L-aspartate transport (iso2)
   H+ [vacuole] + L-asparagine [vacuole] + 0.621803 Vacuolar amino acid transporter 4 [cytoplasm] -> H+ [cytoplasm] + L-asparagine [cytoplasm]
   Genes: AVT4
   Evidence: PMID 11274162

34. glucose transport, vacuolar
   D-glucose [cytoplasm] + 0.415897 Probable metabolite transport protein YBR241C [cytoplasm] -> D-glucose [vacuole]
   Genes: VVS1

35. glucose transport, vacuolar (rev)
   D-glucose [vacuole] + 0.415897 Probable metabolite transport protein YBR241C [cytoplasm] -> D-glucose [cytoplasm]
   Genes: VVS1

36. L-glutamine transport
   H+ [vacuole] + L-glutamine [cytoplasm] + 0.507739 Vacuolar amino acid transporter 1 [cytoplasm] -> H+ [cytoplasm] + L-glutamine [vacuole]
   Genes: AVT1
   Evidence: PMID 11274162

37. L-glutamine transport (iso1)
   H+ [vacuole] + L-glutamine [vacuole] + 0.586317 Vacuolar amino acid transporter 3 [cytoplasm] -> H+ [cytoplasm] + L-glutamine [cytoplasm]
   Genes: AVT3
   Evidence: PMID 11274162

38. L-glutamine transport (iso2)
   H+ [vacuole] + L-glutamine [vacuole] + 0.621803 Vacuolar amino acid transporter 4 [cytoplasm] -> H+ [cytoplasm] + L-glutamine [cytoplasm]
   Genes: AVT4
   Evidence: PMID 11274162

39. L-isoleucine transport
   H+ [vacuole] + L-isoleucine [cytoplasm] + 0.507739 Vacuolar amino acid transporter 1 [cytoplasm] -> H+ [cytoplasm] + L-isoleucine [vacuole]
   Genes: AVT1
   Evidence: PMID 11274162

40. L-isoleucine transport
   L-isoleucine [vacuole] + 0.457218 Autophagy-related protein 22 [cytoplasm] -> L-isoleucine [cytoplasm]
   Genes: ATG22
   Evidence: PMID 17021250

41. L-isoleucine transport (rev)
   L-isoleucine [cytoplasm] + 0.457218 Autophagy-related protein 22 [cytoplasm] -> L-isoleucine [vacuole]
   Genes: ATG22
   Evidence: PMID 17021250

42. L-isoleucine transport (iso1)
   H+ [vacuole] + L-isoleucine [vacuole] + 0.586317 Vacuolar amino acid transporter 3 [cytoplasm] -> H+ [cytoplasm] + L-isoleucine [cytoplasm]
   Genes: AVT3
   Evidence: PMID 11274162

43. L-isoleucine transport (iso2)
   H+ [vacuole] + L-isoleucine [vacuole] + 0.621803 Vacuolar amino acid transporter 4 [cytoplasm] -> H+ [cytoplasm] + L-isoleucine [cytoplasm]
   Genes: AVT4
   Evidence: PMID 11274162

44. L-leucine transport, vacuoluar
   H+ [vacuole] + L-leucine [cytoplasm] + 0.507739 Vacuolar amino acid transporter 1 [cytoplasm] -> H+ [cytoplasm] + L-leucine [vacuole]
   Genes: AVT1
   Evidence: PMID 11274162

45. L-leucine transport, vacuoluar
   L-leucine [vacuole] + 0.457218 Autophagy-related protein 22 [cytoplasm] -> L-leucine [cytoplasm]
   Genes: ATG22
   Evidence: PMID 17021250

46. L-leucine transport, vacuoluar (rev)
   L-leucine [cytoplasm] + 0.457218 Autophagy-related protein 22 [cytoplasm] -> L-leucine [vacuole]
   Genes: ATG22
   Evidence: PMID 17021250

47. L-leucine transport, vacuoluar (iso1)
   H+ [vacuole] + L-leucine [vacuole] + 0.586317 Vacuolar amino acid transporter 3 [cytoplasm] -> H+ [cytoplasm] + L-leucine [cytoplasm]
   Genes: AVT3
   Evidence: PMID 11274162

48. L-leucine transport, vacuoluar (iso2)
   H+ [vacuole] + L-leucine [vacuole] + 0.621803 Vacuolar amino acid transporter 4 [cytoplasm] -> H+ [cytoplasm] + L-leucine [cytoplasm]
   Genes: AVT4
   Evidence: PMID 11274162

49. reduced glutathione via ABC system
   ATP [cytoplasm] + glutathione [cytoplasm] + H2O [cytoplasm] + 1.32961 Metal resistance protein YCF1 [cytoplasm] -> ADP [cytoplasm] + glutathione [vacuole] + H+ [cytoplasm] + phosphate [cytoplasm]
   Genes: YCF1
   Evidence: PMID 9729482

50. glutathione transport (iso1) (rev)
   glutathione [vacuole] + 1.32961 Metal resistance protein YCF1 [cytoplasm] -> glutathione [cytoplasm]
   Genes: YCF1
   Evidence: PMID 10790694

51. glutathione transport (iso1)
   glutathione [cytoplasm] + 1.32961 Metal resistance protein YCF1 [cytoplasm] -> glutathione [vacuole]
   Genes: YCF1
   Evidence: PMID 10790694

52. glutathione transport (iso2) (rev)
   glutathione [vacuole] + 1.37431 Bile pigment transporter 1 [cytoplasm] -> glutathione [cytoplasm]
   Genes: BPT1
   Evidence: PMID 10790694

53. glutathione transport (iso2)
   glutathione [cytoplasm] + 1.37431 Bile pigment transporter 1 [cytoplasm] -> glutathione [vacuole]
   Genes: BPT1
   Evidence: PMID 10790694

54. Vacuolar cation-chloride cotransporter 1 (Vacuolar homolog of CCC family protein 1), EC 3.6.3.7
   sodium [vacuole] + potassium [vacuole] + chloride [vacuole] + 0.963473 Vacuolar cation-chloride cotransporter 1 [cytoplasm] -> potassium [cytoplasm] + sodium [cytoplasm] + chloride [cytoplasm]
   Genes: VHC1

55. Vacuolar cation-chloride cotransporter 1 (Vacuolar homolog of CCC family protein 1) (rev), EC 3.6.3.7
   potassium [cytoplasm] + sodium [cytoplasm] + chloride [cytoplasm] + 0.963473 Vacuolar cation-chloride cotransporter 1 [cytoplasm] -> sodium [vacuole] + potassium [vacuole] + chloride [vacuole]
   Genes: VHC1

56. Probable metabolite transport protein YBR241C
   D-fructose [cytoplasm] + 0.415897 Probable metabolite transport protein YBR241C [cytoplasm] -> D-fructose [vacuole]
   Genes: VVS1

57. Probable metabolite transport protein YBR241C (rev)
   D-fructose [vacuole] + 0.415897 Probable metabolite transport protein YBR241C [cytoplasm] -> D-fructose [cytoplasm]
   Genes: VVS1

58. Probable metabolite transport protein YBR241C
   D-galactose [cytoplasm] + 0.415897 Probable metabolite transport protein YBR241C [cytoplasm] -> D-galactose [vacuole]
   Genes: VVS1

59. Probable metabolite transport protein YBR241C (rev)
   D-galactose [vacuole] + 0.415897 Probable metabolite transport protein YBR241C [cytoplasm] -> D-galactose [cytoplasm]
   Genes: VVS1

60. L-tyrosine transport
   L-tyrosine [vacuole] + 0.457218 Autophagy-related protein 22 [cytoplasm] -> L-tyrosine [cytoplasm]
   Genes: ATG22
   Evidence: PMID 17021250

61. L-tyrosine transport (iso1)
   H+ [vacuole] + L-tyrosine [cytoplasm] + 0.401531 Vacuolar basic amino acid transporter 2 [cytoplasm] -> H+ [cytoplasm] + L-tyrosine [vacuole]
   Genes: VBA2
   Evidence: PMID 15572352

62. L-tyrosine transport (iso1)
   H+ [vacuole] + L-tyrosine [vacuole] + 0.586317 Vacuolar amino acid transporter 3 [cytoplasm] -> H+ [cytoplasm] + L-tyrosine [cytoplasm]
   Genes: AVT3
   Evidence: PMID 11274162

63. L-tyrosine transport (iso2)
   H+ [vacuole] + L-tyrosine [cytoplasm] + 0.507739 Vacuolar amino acid transporter 1 [cytoplasm] -> H+ [cytoplasm] + L-tyrosine [vacuole]
   Genes: AVT1
   Evidence: PMID 15572352

64. L-tyrosine transport (iso2)
   H+ [vacuole] + L-tyrosine [vacuole] + 0.621803 Vacuolar amino acid transporter 4 [cytoplasm] -> H+ [cytoplasm] + L-tyrosine [cytoplasm]
   Genes: AVT4
   Evidence: PMID 11274162

65. L-tyrosine transport (rev)
   L-tyrosine [cytoplasm] + 0.457218 Autophagy-related protein 22 [cytoplasm] -> L-tyrosine [vacuole]
   Genes: ATG22
   Evidence: PMID 17021250

66. L-arganine transport (iso1)
   H+ [vacuole] + L-arginine [cytoplasm] + 0.401531 Vacuolar basic amino acid transporter 2 [cytoplasm] -> H+ [cytoplasm] + L-arginine [vacuole]
   Genes: VBA2
   Evidence: PMID 15572352

67. Probable vacuolar amino acid transporter YPQ3 (PQ-loop repeat-containing protein 3) (Protein RTC2) (Restriction of telomere capping protein 2) (iso1)
   L-arginine [vacuole] + 0.260272 Vacuolar histidine transporter YPQ3 [cytoplasm] -> L-arginine [cytoplasm]
   Genes: RTC2

68. L-arganine transport (iso2)
   H+ [vacuole] + L-arginine [cytoplasm] + 0.270963 Vacuolar lysine transporter YPQ1 [cytoplasm] -> H+ [cytoplasm] + L-arginine [vacuole]
   Genes: YPQ1
   Evidence: PMID 15572352

69. Probable vacuolar amino acid transporter YPQ3 (PQ-loop repeat-containing protein 3) (Protein RTC2) (Restriction of telomere capping protein 2) (iso2)
   L-arginine [vacuole] + 0.273341 Vacuolar arginine/histidine antiporter YPQ2 [cytoplasm] -> L-arginine [cytoplasm]
   Genes: YPQ2

70. Probable vacuolar amino acid transporter YPQ3 (PQ-loop repeat-containing protein 3) (Protein RTC2) (Restriction of telomere capping protein 2) (iso1) (rev)
   L-arginine [cytoplasm] + 0.260272 Vacuolar histidine transporter YPQ3 [cytoplasm] -> L-arginine [vacuole]
   Genes: RTC2

71. Probable vacuolar amino acid transporter YPQ3 (PQ-loop repeat-containing protein 3) (Protein RTC2) (Restriction of telomere capping protein 2) (iso2) (rev)
   L-arginine [cytoplasm] + 0.273341 Vacuolar arginine/histidine antiporter YPQ2 [cytoplasm] -> L-arginine [vacuole]
   Genes: YPQ2

72. L-histidine transport, vacuolar (iso1)
   H+ [vacuole] + L-histidine [cytoplasm] + 0.401531 Vacuolar basic amino acid transporter 2 [cytoplasm] -> H+ [cytoplasm] + L-histidine [vacuole]
   Genes: VBA2
   Evidence: PMID 15572352

73. Probable vacuolar amino acid transporter YPQ3 (PQ-loop repeat-containing protein 3) (Protein RTC2) (Restriction of telomere capping protein 2) (iso1)
   L-histidine [vacuole] + 0.260272 Vacuolar histidine transporter YPQ3 [cytoplasm] -> L-histidine [cytoplasm]
   Genes: RTC2

74. L-histidine transport, vacuolar (iso2)
   H+ [vacuole] + L-histidine [cytoplasm] + 0.390249 Vacuolar basic amino acid transporter 3 [cytoplasm] -> H+ [cytoplasm] + L-histidine [vacuole]
   Genes: VBA3
   Evidence: PMID 15572352

75. Probable vacuolar amino acid transporter YPQ3 (PQ-loop repeat-containing protein 3) (Protein RTC2) (Restriction of telomere capping protein 2) (iso2)
   L-histidine [vacuole] + 0.273341 Vacuolar arginine/histidine antiporter YPQ2 [cytoplasm] -> L-histidine [cytoplasm]
   Genes: YPQ2

76. L-histidine transport, vacuolar (iso3)
   H+ [vacuole] + L-histidine [cytoplasm] + 0.486713 Vacuolar basic amino acid transporter 1 [cytoplasm] -> H+ [cytoplasm] + L-histidine [vacuole]
   Genes: VBA1
   Evidence: PMID 15572352

77. L-histidine transport, vacuolar (iso4)
   H+ [vacuole] + L-histidine [cytoplasm] + 0.270963 Vacuolar lysine transporter YPQ1 [cytoplasm] -> H+ [cytoplasm] + L-histidine [vacuole]
   Genes: YPQ1
   Evidence: PMID 15572352

78. Probable vacuolar amino acid transporter YPQ3 (PQ-loop repeat-containing protein 3) (Protein RTC2) (Restriction of telomere capping protein 2) (iso1) (rev)
   L-histidine [cytoplasm] + 0.260272 Vacuolar histidine transporter YPQ3 [cytoplasm] -> L-histidine [vacuole]
   Genes: RTC2

79. Probable vacuolar amino acid transporter YPQ3 (PQ-loop repeat-containing protein 3) (Protein RTC2) (Restriction of telomere capping protein 2) (iso2) (rev)
   L-histidine [cytoplasm] + 0.273341 Vacuolar arginine/histidine antiporter YPQ2 [cytoplasm] -> L-histidine [vacuole]
   Genes: YPQ2

80. L-lysine transport (iso1)
   H+ [vacuole] + L-lysine [cytoplasm] + 0.401531 Vacuolar basic amino acid transporter 2 [cytoplasm] -> H+ [cytoplasm] + L-lysine [vacuole]
   Genes: VBA2
   Evidence: PMID 15572352

81. Probable vacuolar amino acid transporter YPQ3 (PQ-loop repeat-containing protein 3) (Protein RTC2) (Restriction of telomere capping protein 2) (iso1)
   L-lysine [vacuole] + 0.260272 Vacuolar histidine transporter YPQ3 [cytoplasm] -> L-lysine [cytoplasm]
   Genes: RTC2

82. L-lysine transport (iso2)
   H+ [vacuole] + L-lysine [cytoplasm] + 0.390249 Vacuolar basic amino acid transporter 3 [cytoplasm] -> H+ [cytoplasm] + L-lysine [vacuole]
   Genes: VBA3
   Evidence: PMID 15572352

83. Probable vacuolar amino acid transporter YPQ3 (PQ-loop repeat-containing protein 3) (Protein RTC2) (Restriction of telomere capping protein 2) (iso2)
   L-lysine [vacuole] + 0.273341 Vacuolar arginine/histidine antiporter YPQ2 [cytoplasm] -> L-lysine [cytoplasm]
   Genes: YPQ2

84. L-lysine transport (iso3)
   H+ [vacuole] + L-lysine [cytoplasm] + 0.486713 Vacuolar basic amino acid transporter 1 [cytoplasm] -> H+ [cytoplasm] + L-lysine [vacuole]
   Genes: VBA1
   Evidence: PMID 15572352

85. L-lysine transport (iso4)
   H+ [vacuole] + L-lysine [cytoplasm] + 0.270963 Vacuolar lysine transporter YPQ1 [cytoplasm] -> H+ [cytoplasm] + L-lysine [vacuole]
   Genes: YPQ1
   Evidence: PMID 15572352

86. Probable vacuolar amino acid transporter YPQ3 (PQ-loop repeat-containing protein 3) (Protein RTC2) (Restriction of telomere capping protein 2) (iso1) (rev)
   L-lysine [cytoplasm] + 0.260272 Vacuolar histidine transporter YPQ3 [cytoplasm] -> L-lysine [vacuole]
   Genes: RTC2

87. Probable vacuolar amino acid transporter YPQ3 (PQ-loop repeat-containing protein 3) (Protein RTC2) (Restriction of telomere capping protein 2) (iso2) (rev)
   L-lysine [cytoplasm] + 0.273341 Vacuolar arginine/histidine antiporter YPQ2 [cytoplasm] -> L-lysine [vacuole]
   Genes: YPQ2

88. putrescine transport (iso1)
   H+ [vacuole] + putrescine [cytoplasm] + 0.499394 Polyamine transporter 1 [cytoplasm] -> H+ [cytoplasm] + putrescine [vacuole]
   Genes: TPO1
   Evidence: PMID 11171066

89. putrescine transport (iso1) (rev)
   H+ [cytoplasm] + putrescine [vacuole] + 0.499394 Polyamine transporter 1 [cytoplasm] -> H+ [vacuole] + putrescine [cytoplasm]
   Genes: TPO1
   Evidence: PMID 11171066

90. putrescine transport (iso2)
   H+ [vacuole] + putrescine [cytoplasm] + 0.568943 Polyamine transporter 4 [cytoplasm] -> H+ [cytoplasm] + putrescine [vacuole]
   Genes: TPO4
   Evidence: PMID 11171066

91. putrescine transport (iso2) (rev)
   H+ [cytoplasm] + putrescine [vacuole] + 0.568943 Polyamine transporter 4 [cytoplasm] -> H+ [vacuole] + putrescine [cytoplasm]
   Genes: TPO4
   Evidence: PMID 11171066

92. spermidine transport (iso1)
   H+ [vacuole] + spermidine [cytoplasm] + 0.499394 Polyamine transporter 1 [cytoplasm] -> H+ [cytoplasm] + spermidine [vacuole]
   Genes: TPO1
   Evidence: PMID 11171066

93. spermidine transport (iso1) (rev)
   H+ [cytoplasm] + spermidine [vacuole] + 0.499394 Polyamine transporter 1 [cytoplasm] -> H+ [vacuole] + spermidine [cytoplasm]
   Genes: TPO1
   Evidence: PMID 11171066

94. spermidine transport (iso2)
   H+ [vacuole] + spermidine [cytoplasm] + 0.568943 Polyamine transporter 4 [cytoplasm] -> H+ [cytoplasm] + spermidine [vacuole]
   Genes: TPO4
   Evidence: PMID 11171066

95. spermidine transport (iso2) (rev)
   H+ [cytoplasm] + spermidine [vacuole] + 0.568943 Polyamine transporter 4 [cytoplasm] -> H+ [vacuole] + spermidine [cytoplasm]
   Genes: TPO4
   Evidence: PMID 11171066

96. spermine transport (iso1)
   H+ [vacuole] + spermine [cytoplasm] + 0.525167 Polyamine transporter 2 [cytoplasm] -> H+ [cytoplasm] + spermine [vacuole]
   Genes: TPO2
   Evidence: PMID 11171066

97. spermine transport (iso1) (rev)
   H+ [cytoplasm] + spermine [vacuole] + 0.525167 Polyamine transporter 2 [cytoplasm] -> H+ [vacuole] + spermine [cytoplasm]
   Genes: TPO2
   Evidence: PMID 11171066

98. spermine transport (iso2)
   H+ [vacuole] + spermine [cytoplasm] + 0.499394 Polyamine transporter 1 [cytoplasm] -> H+ [cytoplasm] + spermine [vacuole]
   Genes: TPO1
   Evidence: PMID 11171066

99. spermine transport (iso2) (rev)
   H+ [cytoplasm] + spermine [vacuole] + 0.499394 Polyamine transporter 1 [cytoplasm] -> H+ [vacuole] + spermine [cytoplasm]
   Genes: TPO1
   Evidence: PMID 11171066

100. spermine transport (iso3)
   H+ [vacuole] + spermine [cytoplasm] + 0.568943 Polyamine transporter 4 [cytoplasm] -> H+ [cytoplasm] + spermine [vacuole]
   Genes: TPO4
   Evidence: PMID 11171066

101. spermine transport (iso3) (rev)
   H+ [cytoplasm] + spermine [vacuole] + 0.568943 Polyamine transporter 4 [cytoplasm] -> H+ [vacuole] + spermine [cytoplasm]
   Genes: TPO4
   Evidence: PMID 11171066

102. spermine transport (iso4)
   H+ [vacuole] + spermine [cytoplasm] + 0.528873 Polyamine transporter 3 [cytoplasm] -> H+ [cytoplasm] + spermine [vacuole]
   Genes: TPO3
   Evidence: PMID 11171066

103. spermine transport (iso4) (rev)
   H+ [cytoplasm] + spermine [vacuole] + 0.528873 Polyamine transporter 3 [cytoplasm] -> H+ [vacuole] + spermine [cytoplasm]
   Genes: TPO3
   Evidence: PMID 11171066